Lactobacillus brevis strain SF9B (Tjmoutinho/Lactobacillus): Benzoate degradation
Organism: Levilactobacillus brevis
4 reactions and 4 genes.
The model file names no subsystems; reactions are grouped by the subsystem or pathway that their identifiers have in BiGG, VMH, KEGG or MetaCyc, so a group may be only a fragment of its pathway.

1. (S)-3-Hydroxybutanoyl-CoA:NADP+ oxidoreductase (rxn01452_c), EC 1.1.1.157
   NADP + (S)-3-Hydroxybutyryl-CoA ⇌ NADPH + H+ + Acetoacetyl-CoA  (cytosol)
   Genes: 1580_._169_._peg_._1126 or 1580_._169_._peg_._1126

2. 4-Carboxymuconolactone carboxy-lyase (rxn02483_c), EC 4.1.1.44
   H+ + 4-Carboxymuconolactone → CO2 + 3-oxoadipate-enol-lactone  (cytosol)
   Genes: 1580_._169_._peg_._1156 or 1580_._169_._peg_._1157

3. 4-oxalocrotonate tautomerase (rxn02788_c), EC 5.3.2.-, 5.3.2.6
   2-Hydroxymuconate → 4-Oxalocrotonate  (cytosol)
   Genes: 1580_._169_._peg_._1369

4. 4-hydroxybenzoate,NADH:oxygen oxidoreductase (1-hydroxylating, decarboxylating) (rxn00961_c), EC 1.14.13.64
   H2O + NAD + CO2 + Quinol → NADH + O2 + 2 H+ + 4-Hydroxybenzoate  (cytosol)